One subsystem of B_wexlerae (DriesClose/Validation-PaRMMoSaHN), a genome-scale metabolic model of an organism or community that the file does not name: 8 reactions and 5 genes.

reaction | equation | compartment | EC | gene rule | PMID
(R)-Acetoin:NAD+ oxidoreductase | NAD + (-)-acetoin <-> H+ + NADH + DTYL | cytosol | 1.1.1.303 | KMAKEL_06840 or KMAKEL_11995 | -
pyruvate:pyruvate acetaldehydetransferase (decarboxylating) | H+ + 2 Pyruvate -> CO2 + ALCTT | cytosol | 2.2.1.6, 4.1.3.18 | KMAKEL_08775 or KMAKEL_13665 or KMAKEL_18095 | -
2-Acetolactate pyruvate-lyase (carboxylating) | ALCTT + TPP <-> Pyruvate + 2-Hydroxyethyl-ThPP | cytosol | 2.2.1.6, 4.1.3.18 | KMAKEL_08775 or KMAKEL_13665 or KMAKEL_18095 | -
pyruvate:thiamin diphosphate acetaldehydetransferase (decarboxylating) | H+ + Pyruvate + TPP -> CO2 + 2-Hydroxyethyl-ThPP | cytosol | 2.2.1.6, 4.1.3.18 | KMAKEL_08775 or KMAKEL_13665 or KMAKEL_18095 | -
(S)-2-Aceto-2-hydroxybutanoate pyruvate-lyase (carboxylating) | 2-Hydroxyethyl-ThPP + 2-Oxobutyrate <-> TPP + 2-Aceto-2-hydroxybutanoate | cytosol | 2.2.1.6, 4.1.3.18 | KMAKEL_08775 or KMAKEL_13665 or KMAKEL_18095 | -
(S)-2-Acetolactate pyruvate-lyase (carboxylating) | TPP + (2S)-2-hydroxy-2-methyl-3-oxobutanoate <-> Pyruvate + 2-Hydroxyethyl-ThPP | cytosol | 2.2.1.6, 4.1.3.18 | KMAKEL_08775 or KMAKEL_13665 or KMAKEL_18095 | -
pyruvate:2-oxobutanoate acetaldehydetransferase (decarboxylating) | H+ + Pyruvate + 2-Oxobutyrate -> CO2 + 2-Aceto-2-hydroxybutanoate | cytosol | 2.2.1.6, 4.1.3.18 | KMAKEL_08775 or KMAKEL_13665 or KMAKEL_18095 | -
pyruvate:pyruvate acetaldehydetransferase (decarboxylating) | H+ + 2 Pyruvate -> CO2 + (2S)-2-hydroxy-2-methyl-3-oxobutanoate | cytosol | 2.2.1.6, 4.1.3.18 | KMAKEL_08775 or KMAKEL_13665 or KMAKEL_18095 | -

Genes: KMAKEL_08775, KMAKEL_13665, KMAKEL_18095, KMAKEL_06840, KMAKEL_11995

Subsystem: pyruvate fermentation to (R)-acetoin I